Cardiolipin Biosynthesis CL(8:0/13:0/17:0/21:0) (SMP0668919)

Organism: Rattus norvegicus
Category: Metabolite Pathway / Metabolic
Propagated by homology from SMP0227628

Description
Cardiolipin (CL) is an important component of the inner mitochondrial membrane where it constitutes about 20% of the total lipid composition. It is essential for the optimal function of numerous enzymes that are involved in mitochondrial energy metabolism (Wikipedia). Cardiolipin biosynthesis occurs mainly in the mitochondria, but there also exists an alternative synthesis route for CDP-diacylglycerol that takes place in the endoplasmic reticulum. This second route may supplement this pathway. All membrane-localized enzymes are coloured dark green in the image. First, dihydroxyacetone phosphate (or glycerone phosphate) from glycolysis is used by the cytosolic enzyme glycerol-3-phosphate dehydrogenase [NAD(+)] to synthesize sn-glycerol 3-phosphate. Second, the mitochondrial outer membrane enzyme glycerol-3-phosphate acyltransferase esterifies an acyl-group to the sn-1 position of sn-glycerol 3-phosphate to form 1-acyl-sn-glycerol 3-phosphate (lysophosphatidic acid or LPA). Third, the enzyme 1-acyl-sn-glycerol-3-phosphate acyltransferase converts LPA into phosphatidic acid (PA or 1,2-diacyl-sn-glycerol 3-phosphate) by esterifying an acyl-group to the sn-2 position of the glycerol backbone. PA is then transferred to the inner mitochondrial membrane to continue cardiolipin synthesis. Fourth, magnesium-dependent phosphatidate cytidylyltransferase catalyzes the conversion of PA into CDP-diacylglycerol. Fifth, CDP-diacylglycerol--glycerol-3-phosphate 3-phosphatidyltransferase synthesizes phosphatidylglycerophosphate (PGP). Sixth, phosphatidylglycerophosphatase and protein-tyrosine phosphatase dephosphorylates PGP to form phosphatidylglycerol (PG). Last, cardiolipin synthase catalyzes the synthesis of cardiolipin by transferring a phosphatidyl group from a second CDP-diacylglycerol to PG. It requires a divalent metal cation cofactor.

References
PMID 15057822, PMID 22673903, PMID 15489334, PMID 15632090